A KEGG organism pathway
Organism: Rhodococcus sp. 21391 (Prokaryotes > Bacteria > Actinomycetota > Rhodococcus)
Projected from a reference pathway through KEGG orthologs, so not all of it need apply to this organism.
Only part of this genome's gene assignments is listed here.

Reactions:
- D-Glucose 1-phosphate => dTDP-glucose. dTTP + D-Glucose 1-phosphate <=> Diphosphate + dTDP-glucose (R02328, EC 2.7.7.24). Catalysed by glucose-1-phosphate thymidylyltransferase: rfbA (GO592_22660), rfbA (GO592_29160).
- dTDP-glucose => dTDP-4-oxo-6-deoxy-D-glucose. dTDP-glucose <=> dTDP-4-oxo-6-deoxy-D-glucose + H2O (R06513, EC 4.2.1.46). Catalysed by dTDP-glucose 4,6-dehydratase: rfbB (GO592_22670), rfbB (GO592_29155).

Name of this pathway: Acarbose and validamycin biosynthesis - Rhodococcus sp. 21391
KEGG pathway rhzq00525
Class: Metabolism > Biosynthesis of other secondary metabolites
